blankName (saracardoso/Metabolic_Models): Amino sugar and nucleotide sugar metabolism
Organism: Homo sapiens
32 reactions and 31 genes.

1. MAR03986
   2 chitin-component + H2O -> chitobiose  (extracellular)
   Genes: CHIT1 or CHIA
   Evidence: PMID 17267599 Closed in the default model.

2. MAR03988, EC 3.2.1.52
   chitobiose + H2O -> 2 N-acetylglucosamine  (lysosome)
   Genes: HEXB or HEXD or HEXA
   Evidence: PMID 10481922, 2423070, 6219664, 758959

3. MAR04124, EC 4.1.1.35
   H+ + UDP-glucuronate -> CO2 + UDP-xylose  (endoplasmic reticulum)
   Genes: UXS1
   Evidence: PMID 11877387

4. MAR04494, EC 2.7.1.1
   ATP + glucosamine -> ADP + glucosamine-6-phosphate + H+  (cytosol)
   Genes: GCK or HKDC1 or HK1 or HK2 or HK3
   Evidence: PMID 16906315, 7061426, 7150652, 8717435 Closed in the default model.

5. MAR04299, EC 3.5.99.6
   glucosamine-6-phosphate + H2O -> fructose-6-phosphate + H+ + NH3  (cytosol)
   Genes: GNPDA1 or GNPDA2
   Evidence: PMID 10481053, 12965206, 14484386, 7577655

6. MAR04300, EC 2.6.1.16
   fructose-6-phosphate + glutamine -> glucosamine-6-phosphate + glutamate  (cytosol)
   Genes: GFPT2 or GFPT1
   Evidence: PMID 10806197, 1247594 Closed in the default model.

7. MAR04628, EC 2.3.1.4
   acetyl-CoA + glucosamine-6-phosphate -> CoA + H+ + N-acetylglucosamine-6-phosphate  (cytosol)
   Genes: GNPNAT1
   Evidence: PMID 10777580, 13428743, 2390284

8. MAR04629, EC 3.5.1.25
   H2O + N-acetylglucosamine-6-phosphate -> acetate + glucosamine-6-phosphate  (cytosol)
   Genes: AMDHD2 or CEMP1

9. MAR04631, EC 5.4.2.3
   N-acetylglucosamine-6-phosphate -> N-acetylglucosamine-1-phosphate  (cytosol)
   Genes: PGM3
   Evidence: PMID 11004509, 1149741

10. MAR04158, EC 2.7.7.23
   H+ + N-acetylglucosamine-1-phosphate + UTP -> PPi + UDP-N-acetylglucosamine  (cytosol)
   Genes: UAP1 or UAP1L1
   Evidence: PMID 6303311

11. MAR04159, EC 5.1.3.7
   UDP-N-acetyl-D-galactosamine <-> UDP-N-acetylglucosamine  (cytosol)
   Genes: GALE
   Evidence: PMID 11841944, 2820646, 656081

12. MAR04526, EC 5.1.3.14
   H2O + UDP-N-acetylglucosamine -> H+ + N-acetyl-D-mannosamine + UDP  (cytosol)
   Genes: GNE
   Evidence: PMID 10431835, 15748884, 3740419, 4337336, 5063602, 5417402, 9305887, 9305888

13. MAR04527, EC 5.1.3.8
   N-acetyl-D-mannosamine <-> N-acetylglucosamine  (cytosol)
   Genes: RENBP
   Evidence: PMID 10502668, 11098137, 3977862, 3995085, 6303311, 9990133

14. MAR04524, EC 2.7.1.59
   ATP + N-acetylglucosamine -> ADP + H+ + N-acetylglucosamine-6-phosphate  (cytosol)
   Genes: NAGK
   Evidence: PMID 10824116, 9523722

15. MAR04528, EC 2.7.1.60
   ATP + N-acetyl-D-mannosamine -> ADP + H+ + N-acetylmannosamine-6-phosphate  (cytosol)
   Genes: GNE
   Evidence: PMID 10431835, 6303311

16. MAR04529, EC 2.5.1.56, 2.5.1.57
   H2O + N-acetylmannosamine-6-phosphate + PEP -> N-acetylneuraminate-9-phosphate + Pi  (cytosol)
   Genes: NANS
   Evidence: PMID 10749855, 11886839, 3977862, 6093772

17. MAR04530, EC 3.1.3.29
   H2O + N-acetylneuraminate-9-phosphate -> N-acetylneuraminate + Pi  (cytosol)
   Genes: NANP
   Evidence: PMID 16237198, 6093772, 6651781

18. MAR04531, EC 1.14.18.2
   H+ + N-acetylneuraminate + NADH + O2 -> H2O + NAD+ + neungc  (cytosol)
   Evidence: PMID 11522391, 12192086

19. MAR04532, EC 2.7.7.43
   CMP-neuNGc + PPi <-> CTP + neungc  (cytosol)
   Genes: CMAS
   Evidence: PMID 1577759, 422125, 4288894, 4803836, 9689047

20. MAR08377, EC 2.7.7.43
   CTP + N-acetylneuraminate -> CMP-N-acetylneuraminate + PPi  (cytosol)
   Genes: CMAS

21. MAR08373
   N-acetyl-D-mannosamine + pyruvate <-> N-acetylneuraminate  (cytosol)
   Genes: NPL

22. MAR04525, EC 5.1.3.14
   H2O + UDP-N-acetylglucosamine -> H+ + N-acetyl-D-mannosamine + UDP  (endoplasmic reticulum)
   Genes: GNE
   Evidence: PMID 10431835, 15748884, 3740419, 4337336, 5063602, 5417402, 9305887, 9305888

23. MAR04533, EC 1.14.18.2
   CMP-neuNGc + H2O + NAD+ -> CMP-N-acetylneuraminate + H+ + NADH + O2  (cytosol)
   Evidence: PMID 11211935, 2249689, 8112313 Closed in the default model.

24. MAR04534, EC 1.14.18.2
   CMP-neuNGc + H2O + NADP+ -> CMP-N-acetylneuraminate + H+ + NADPH + O2  (cytosol)
   Evidence: PMID 10052592, 1964451, 2249689

25. MAR04536, EC 2.7.7.43
   CMP-N-acetylneuraminate + PPi <-> CTP + N-acetylneuraminate  (nucleus)
   Genes: CMAS
   Evidence: PMID 6084482, 9689047

26. MAR08366
   ATP + N-acetylgalactosamine -> ADP + H+ + N-acetylgalactosamine-1-phosphate  (cytosol) Closed in the default model.

27. MAR08368
   H+ + N-acetylgalactosamine-1-phosphate + UTP -> PPi + UDP-N-acetyl-D-galactosamine  (cytosol)

28. MAR08367
   ITP + N-acetylgalactosamine -> H+ + IDP + N-acetylgalactosamine-1-phosphate  (cytosol)

29. MAR08371
   H2O + mannose-6-phosphate + PEP -> 3-deoxy-D-glycero-D-galacto-2-nonulosonic acid-9-phosphate + Pi  (cytosol)
   Genes: NANS

30. MAR08372
   3-deoxy-D-glycero-D-galacto-2-nonulosonic acid-9-phosphate + H2O -> 3-deoxy-D-glycero-D-galacto-2-nonulosonic acid + Pi  (cytosol)

31. MAR08375, EC 3.2.1.14
   chitin-component + H2O -> N-acetylglucosamine  (cytosol)
   Genes: MANSC1 or CHI3L1 or CHIT1 or CHIA Closed in the default model.

32. MAR08376, EC 3.2.1.14
   chitin-component + H2O -> N-acetylglucosamine  (extracellular)
   Genes: CHIA Closed in the default model.